EMBL GEMs Streptomyces albus DSM 41398: Fatty acid synthesis
Organism: Streptomyces albus DSM 41398
3 reactions and 2 genes.
The model file names no subsystems; reactions are grouped by the subsystem or pathway that their identifiers have in BiGG, VMH, KEGG or MetaCyc, so a group may be only a fragment of its pathway.

1. B-ketoacyl synthetase (octadecanoate), EC 2.3.1.41
   Acetyl-CoA + 23 H+ + 8 Malonyl-CoA + 16 NADPH => 8 CO2 + 9 CoA + 7 H2O + 16 NADP+ + Octadecanoate (n-C18:0)  (cytosol)
   Genes: WP_040253200.1 and WP_040253916.1

2. B-ketoacyl synthetase (n-C18:1)
   Acetyl-CoA + 22 H+ + 8 Malonyl-CoA + 15 NADPH => 8 CO2 + 9 CoA + 7 H2O + 15 NADP+ + Octadecenoate (n-C18:1)  (cytosol)
   Genes: WP_040253200.1 and WP_040253916.1

3. B-ketoacyl synthetase (n-C16:1)
   Acetyl-CoA + 19 H+ + 7 Malonyl-CoA + 13 NADPH => 7 CO2 + 8 CoA + 6 H2O + Hexadecenoate (n-C16:1) + 13 NADP+  (cytosol)
   Genes: WP_040253200.1 and WP_040253916.1